Cardiolipin Biosynthesis CL(i-12:0/a-25:0/i-16:0/i-19:0) (SMP0050930, PW051838)

Organism: Homo sapiens
Category: Disease

Description
Cardiolipin (CL) is an important component of the inner mitochondrial membrane where it constitutes about 20% of the total lipid composition. It is essential for the optimal function of numerous enzymes that are involved in mitochondrial energy metabolism. (Wikipedia) Cardiolipin biosynthesis occurs mainly in the mitochondria, but there also exists an alternative synthesis route for CDP-diacylglycerol that takes place in the endoplasmic reticulum. This second route may supplement this pathway. All membrane-localized enzymes are coloured dark green in the image. First, dihydroxyacetone phosphate (or glycerone phosphate) from glycolysis is used by the cytosolic enzyme glycerol-3-phosphate dehydrogenase [NAD(+)] to synthesize sn-glycerol 3-phosphate. Second, the mitochondrial outer membrane enzyme glycerol-3-phosphate acyltransferase esterifies an acyl-group to the sn-1 position of sn-glycerol 3-phosphate to form 1-acyl-sn-glycerol 3-phosphate (lysophosphatidic acid or LPA). Third, the enzyme 1-acyl-sn-glycerol-3-phosphate acyltransferase converts LPA into phosphatidic acid (PA or 1,2-diacyl-sn-glycerol 3-phosphate) by esterifying an acyl-group to the sn-2 position of the glycerol backbone. PA is then transferred to the inner mitochondrial membrane to continue cardiolipin synthesis. Fourth, magnesium-dependent phosphatidate cytidylyltransferase catalyzes the conversion of PA into CDP-diacylglycerol. Fifth, CDP-diacylglycerol--glycerol-3-phosphate 3-phosphatidyltransferase synthesizes phosphatidylglycerophosphate (PGP). Sixth, phosphatidylglycerophosphatase and protein-tyrosine phosphatase dephosphorylates PGP to form phosphatidylglycerol (PG). Last, cardiolipin synthase catalyzes the synthesis of cardiolipin by transferring a phosphatidyl group from a second CDP-diacylglycerol to PG. It requires a divalent metal cation cofactor. Newly synthesized cardiolipins undergo remodeling, a process carried out by the enzyme tafazzin. A mutated tafazzin gene disrupts this post-synthetic remodeling and causes Barth syndrome (BTHS), an X-linked human disease (PMID: 16973164). BTHS patients seem to lack acyl specificity and consequently, many potential cardiolipin species can exist (PMID: 16226238).

Steps
1. NADH + Dihydroxyacetone phosphate + Hydrogen Ion => NAD + Glycerol 3-phosphate; catalysed by Glycerol-3-phosphate dehydrogenase [NAD(+)], cytoplasmic (GPD1)
2. Isododecanoyl-CoA + Glycerol 3-phosphate => Coenzyme A + LPA(i-12:0/0:0); catalysed by Glycerol-3-phosphate acyltransferase 1, mitochondrial (GPAM)
3. LPA(i-12:0/0:0) + Anteisopentacosanoyl-CoA => Coenzyme A + PA(i-12:0/a-25:0); catalysed by 1-acyl-sn-glycerol-3-phosphate acyltransferase epsilon (AGPAT5)
4. PA(i-12:0/a-25:0) + Cytidine triphosphate => CDP-DG(i-12:0/a-25:0) + Pyrophosphate; catalysed by Phosphatidate cytidylyltransferase 2 (CDS2); EC 2.7.7.41
5. CDP-DG(i-12:0/a-25:0) + Glycerol 3-phosphate => Cytidine monophosphate + PGP(i-12:0/a-25:0); catalysed by CDP-diacylglycerol--glycerol-3-phosphate 3-phosphatidyltransferase, mitochondrial (PGS1); EC 2.7.8.5
6. Water + PGP(i-12:0/a-25:0) => PG(i-12:0/a-25:0) + Phosphate; catalysed by Phosphatidylglycerophosphatase and protein-tyrosine phosphatase 1 (PTPMT1)
7. PG(i-12:0/a-25:0) + CDP-DG(i-16:0/i-19:0) => Cytidine monophosphate + CL(i-12:0/a-25:0/i-16:0/i-19:0); catalysed by Cardiolipin synthase (CRLS1)

Linked pathways
Glycolysis via Dihydroxyacetone phosphate

Proteins
Phosphatidate cytidylyltransferase 2 (CDS2, O95674); Cardiolipin synthase (CRLS1, Q9UJA2); CDP-diacylglycerol--glycerol-3-phosphate 3-phosphatidyltransferase, mitochondrial (PGS1, Q32NB8); Glycerol-3-phosphate acyltransferase 1, mitochondrial (GPAM, Q9HCL2); Glycerol-3-phosphate dehydrogenase [NAD(+)], cytoplasmic (GPD1, P21695); Phosphatidylglycerophosphatase and protein-tyrosine phosphatase 1 (PTPMT1, Q8WUK0); 1-acyl-sn-glycerol-3-phosphate acyltransferase epsilon (AGPAT5, Q9NUQ2)

Metabolites
Anteisopentacosanoyl-CoA; CDP-DG(i-12:0/a-25:0); CDP-DG(i-16:0/i-19:0); CL(i-12:0/a-25:0/i-16:0/i-19:0); Coenzyme A; Cytidine monophosphate; Cytidine triphosphate; Dihydroxyacetone phosphate; Glycerol 3-phosphate; Hydrogen Ion; Isododecanoyl-CoA; LPA(i-12:0/0:0); NAD; NADH; PA(i-12:0/a-25:0); PG(i-12:0/a-25:0); PGP(i-12:0/a-25:0); Phosphate; Pyrophosphate; Water

References
PMID 16678169, PMID 21173190, PMID 22409430, PMID 18238778, PMID 16460752, PMID 24549054, PMID 7772607, PMID 14702039, PMID 17974005